Betalain biosynthesis in Delftia acidovorans (strain DSM 14801 / SPH-1)
Subsystem of Path2Models BMID000000141822, a genome-scale metabolic model of Delftia acidovorans (strain DSM 14801 / SPH-1). It holds 2 reactions and 1 gene.
The model assigns no subsystems; reactions are grouped by the KEGG pathway of their KEGG reaction, so a group may be only a fragment of its pathway. Arrows are two-way because the pipeline did not curate directions.

- dioxygen + 2 L-tyrosine zwitterion ⇌ 2 L-dopa zwitterion in the intracellular. 1,2-Benzenediol:oxygen oxidoreductase (EC 1.10.3.1, 1.14.18.1), encoded by MetaCyc_GHK3_1631_MONOMER.
- H(+) + leucodopachrome ⇌ L-dopaquinone zwitterion in the intracellular. R02962, no gene assigned.